One subsystem of Path2Models BMID000000141073, a genome-scale metabolic model of Mycobacterium gilvum (strain PYR-GCK): 27 reactions and 38 genes.
The model assigns no subsystems; reactions are grouped by the KEGG pathway of their KEGG reaction, so a group may be only a fragment of its pathway. Arrows are two-way because the pipeline did not curate directions.

reaction | equation | compartment | EC | gene rule | PMID
GDP-mannose 4,6-hydro-lyase (GDP-4-dehydro-6-deoxy-D-mannose-forming) | H2O + GDP-4-dehydro-6-deoxy-alpha-D-mannose(2-) ⇌ GDP-alpha-D-mannose | intracellular | 4.2.1.47 | Mflv_4754 or MetaCyc_GHK8_4805_MONOMER | -
GTP:alpha-D-mannose-1-phosphate guanylyltransferase | H(+) + GTP + alpha-D-mannose 1-phosphate(2-) ⇌ diphosphate(3-) + GDP-alpha-D-mannose | intracellular | 2.7.7.13 | Mflv_4734 | -
GDP:D-mannose-1-phosphate guanylyltransferase | H(+) + GDP-alpha-D-mannose + phosphate ⇌ H(+) + GDP(2-) + alpha-D-mannose 1-phosphate(2-) | intracellular | 2.7.7.22 | Mflv_4734 | -
D-mannose 6-phosphate 1,6-phosphomutase | alpha-D-mannose 1-phosphate(2-) ⇌ D-mannopyranose 6-phosphate(2-) | intracellular | 5.4.2.8 | Mflv_4726 or Mflv_4831 or MetaCyc_GHK8_4777_MONOMER | -
D-mannose-6-phosphate aldose-ketose-isomerase | beta-D-fructofuranose 6-phosphate(2-) ⇌ D-mannopyranose 6-phosphate(2-) | intracellular | 5.3.1.8 | Mflv_4724 or MetaCyc_GHK8_4775_MONOMER | -
UTP:alpha-D-glucose-1-phosphate uridylyltransferase | H(+) + diphosphate(3-) + UDP-D-glucose(2-) ⇌ H(+) + UTP (3-) + alpha-D-glucose 1-phosphate(2-) | intracellular | 2.7.7.9 | Mflv_1897 | -
alpha-D-Glucose 1-phosphate 1,6-phosphomutase | alpha-D-glucose 6-phosphate(2-) ⇌ alpha-D-glucose 1-phosphate(2-) | intracellular | 5.4.2.10, 5.4.2.2, 5.4.2.5, 5.4.2.6, 5.4.2.8 | Mflv_4406 or MetaCyc_GHK8_4882_MONOMER or MetaCyc_GHK8_4455_MONOMER | -
ATP:alpha-D-glucose-1-phosphate adenylyltransferase | H(+) + ATP + alpha-D-glucose 1-phosphate(2-) ⇌ diphosphate(3-) + ADP-D-glucose | intracellular | 2.7.7.27 | Mflv_2193 or MetaCyc_GHK8_2214_MONOMER | -
UTP:N-acetyl-alpha-D-glucosamine-1-phosphate uridylyltransferase | H(+) + diphosphate(3-) + UDP-N-acetyl-alpha-D-glucosamine(2-) ⇌ H(+) + UTP (3-) + N-acetyl-alpha-D-glucosamine 1-phosphate(2-) | intracellular | 2.7.7.23 | Mflv_1944 or MetaCyc_GHK8_1963_MONOMER | -
Acetyl-CoA:D-glucosamine-1-phosphate N-acetyltransferase | H(+) + CoA + N-acetyl-alpha-D-glucosamine 1-phosphate(2-) ⇌ acetyl-CoA(4-) + alpha-D-glucosamine 1-phosphate(1-) | intracellular | 2.3.1.157 | Mflv_1944 or MetaCyc_GHK8_1963_MONOMER | -
D-Glucosamine 1-phosphate 1,6-phosphomutase | alpha-D-glucosamine 1-phosphate(1-) ⇌ 2-ammonio-2-deoxy-D-glucopyranose 6-phosphate(1-) | intracellular | 5.4.2.10, 5.4.2.2 | Mflv_4947 or MetaCyc_GHK8_4997_MONOMER | -
L-glutamine:D-fructose-6-phosphate isomerase (deaminating) | L-glutamine zwitterion + beta-D-fructofuranose 6-phosphate(2-) ⇌ 2-ammonio-2-deoxy-D-glucopyranose 6-phosphate(1-) + L-glutamate | intracellular | 2.6.1.16 | Mflv_4939 or Mflv_2134 or MetaCyc_GHK8_4989_MONOMER | -
D-glucosamine-6-phosphate aminohydrolase (ketol isomerizing) | H2O + 2-ammonio-2-deoxy-D-glucopyranose 6-phosphate(1-) ⇌ NH4(+) + beta-D-fructofuranose 6-phosphate(2-) | intracellular | 3.5.99.6 | Mflv_2134 or Mflv_4939 | -
alpha-D-Glucose 6-phosphate ketol-isomerase | beta-D-fructofuranose 6-phosphate(2-) ⇌ alpha-D-glucose 6-phosphate(2-) | intracellular | 5.3.1.9 | Mflv_1857 or MetaCyc_GHK8_1875_MONOMER | -
ATP:alpha-D-glucose 6-phosphotransferase | H(+) + alpha-D-glucose 6-phosphate(2-) + ADP ⇌ ATP + alpha-D-glucose | intracellular | 2.7.1.1, 2.7.1.2 | Mflv_5102 or Mflv_3938 | -
Polyphosphate:D-glucose 6-phosphotransferase | an oligophosphate + alpha-D-glucose ⇌ an oligophosphate + alpha-D-glucose 6-phosphate(2-) | intracellular | 2.7.1.63 | Mflv_3938 or Mflv_5102 | -
ATP:D-fructose 6-phosphotransferase | H(+) + ADP + beta-D-fructofuranose 6-phosphate(2-) ⇌ beta-D-fructofuranose + ATP | intracellular | 2.7.1.1, 2.7.1.4 | Mflv_1827 | -
CTP:alpha-D-glucose-1-phosphate cytidylyltransferase | H(+) + diphosphate(3-) + CDP-D-glucose(2-) ⇌ H(+) + CTP(3-) + alpha-D-glucose 1-phosphate(2-) | intracellular | 2.7.7.33 | - | -
UDP-glucose:alpha-D-galactose-1-phosphate uridylyltransferase | alpha-D-galactose 1-phosphate(2-) + UDP-D-glucose(2-) ⇌ alpha-D-glucose 1-phosphate(2-) + UDP-alpha-D-galactose | intracellular | 2.7.7.12 | - | -
UDP-glucose 4-epimerase | UDP-D-glucose(2-) ⇌ UDP-alpha-D-galactose | intracellular | 5.1.3.2 | Mflv_0072 or Mflv_1401 or MetaCyc_GHK8_1413_MONOMER | -
Phosphoenolpyruvate:UDP-N-acetyl-D-glucosamine 1-carboxyvinyl-transferase | UDP-N-acetyl-alpha-D-glucosamine(2-) + phosphoenolpyruvate ⇌ UDP-N-acetyl-3-O-(1-carboxylatovinyl)-alpha-D-glucosamine + phosphate | intracellular | 2.5.1.7 | Mflv_2322 or MetaCyc_GHK8_2344_MONOMER | -
UDP-N-acetylmuramate:NADP+ oxidoreductase | H(+) + NADH(2-) + UDP-N-acetyl-3-O-(1-carboxylatovinyl)-alpha-D-glucosamine ⇌ UDP-N-acetyl-alpha-D-muramate + NAD(+) | intracellular | 1.1.1.158 | Mflv_0090 | -
UDP-glucose:NAD+ 6-oxidoreductase | H2O + UDP-D-glucose(2-) + 2 NAD(+) ⇌ 3 H(+) + 2 NADH(2-) + UDP-alpha-D-glucuronate(3-) | intracellular | 1.1.1.22 | Mflv_0289 or MetaCyc_GHK8_289_MONOMER | -
UDP-N-acetylmuramate:NADP+ oxidoreductase | H(+) + UDP-N-acetyl-3-O-(1-carboxylatovinyl)-alpha-D-glucosamine + NADPH ⇌ NADP(+) + UDP-N-acetyl-alpha-D-muramate | intracellular | 1.1.1.158 | Mflv_0090 or MetaCyc_GHK8_90_MONOMER | -
chitobiose N-acetylglucosaminohydrolase | N,N'-diacetylchitobiose + H2O ⇌ 2 N-acetyl-D-glucosamine | intracellular | 3.2.1.52 | Mflv_0415 or MetaCyc_GHK8_416_MONOMER | -
D-Mannitol:NAD+ 2-oxidoreductase | H2O + chitin ⇌ N-acetyl-D-glucosamine + chitin | intracellular | 3.2.1.14 | Mflv_3001 | -
[1,4-(N-Acetyl-beta-D-glucosaminyl)]n glycanohydrolase | H2O + chitin ⇌ N-acetyl-D-glucosaminide + chitin | intracellular | 3.2.1.14 | Mflv_3001 | -

Subsystem: Amino sugar and nucleotide sugar metabolism